A KEGG organism pathway
Organism: Vibrio nigripulchritudo (Prokaryotes > Bacteria > other Gammaproteobacteria > Vibrio) (part 2 of 3)
Projected from a reference pathway through KEGG orthologs, so not all of it need apply to this organism.

## Reaction sequence 16 (genes listed for only part of it)
6. 2-C-Methyl-D-erythritol 2,4-cyclodiphosphate <=> 1-Hydroxy-2-methyl-2-butenyl 4-diphosphate. 2-C-Methyl-D-erythritol 2,4-cyclodiphosphate + 2 Reduced ferredoxin <=> 1-Hydroxy-2-methyl-2-butenyl 4-diphosphate + H2O + 2 Oxidized ferredoxin (R08689, EC 1.17.7.1). Catalysed by (E)-4-hydroxy-3-methylbut-2-enyl-diphosphate synthase: ispG (VIBNI_A2775). Alternatively: 1-Hydroxy-2-methyl-2-butenyl 4-diphosphate + H2O + Oxidized flavodoxin <=> 2-C-Methyl-D-erythritol 2,4-cyclodiphosphate + Reduced flavodoxin (R10859, EC 1.17.7.3). Catalysed by (E)-4-hydroxy-3-methylbut-2-enyl-diphosphate synthase: ispG.
7. 1-Hydroxy-2-methyl-2-butenyl 4-diphosphate <=> Isopentenyl diphosphate. 1-Hydroxy-2-methyl-2-butenyl 4-diphosphate + 2 Reduced ferredoxin + 2 H+ <=> Isopentenyl diphosphate + 2 Oxidized ferredoxin + H2O (R05884, EC 1.17.7.4). Catalysed by 4-hydroxy-3-methylbut-2-en-1-yl diphosphate reductase: ispH (VIBNI_A0363).
8. Isopentenyl diphosphate <=> Dimethylallyl diphosphate. Reaction R01123. No gene is listed for this step.

## Reaction sequence 17 (genes listed for only part of it)
1. L-Aspartate <=> 4-Phospho-L-aspartate. Reaction R00480 (VIBNI_A0150, lysC, thrA, metL), as in step 1 of reaction sequence 11.
2. 4-Phospho-L-aspartate <=> L-Aspartate 4-semialdehyde. Reaction R02291 (asd), as in step 2 of reaction sequence 11.
3. L-Aspartate 4-semialdehyde <=> (2S,4S)-4-Hydroxy-2,3,4,5-tetrahydrodipicolinate. L-Aspartate 4-semialdehyde + Pyruvate <=> (2S,4S)-4-Hydroxy-2,3,4,5-tetrahydrodipicolinate + H2O (R10147, EC 4.3.3.7). Catalysed by 4-hydroxy-tetrahydrodipicolinate synthase: dapA (VIBNI_A0691), VIBNI_B0295.
4. (2S,4S)-4-Hydroxy-2,3,4,5-tetrahydrodipicolinate <=> 2,3,4,5-Tetrahydrodipicolinate. 2,3,4,5-Tetrahydrodipicolinate + NAD+ + H2O <=> (2S,4S)-4-Hydroxy-2,3,4,5-tetrahydrodipicolinate + NADH + H+ (R04198, EC 1.17.1.8). Catalysed by 4-hydroxy-tetrahydrodipicolinate reductase: dapB (VIBNI_A0238). Alternatively: 2,3,4,5-Tetrahydrodipicolinate + NADP+ + H2O <=> (2S,4S)-4-Hydroxy-2,3,4,5-tetrahydrodipicolinate + NADPH + H+ (R04199, EC 1.17.1.8). Catalysed by 4-hydroxy-tetrahydrodipicolinate reductase: dapB.
5. 2,3,4,5-Tetrahydrodipicolinate <=> LL-2,6-Diaminoheptanedioate. Reaction R07613. No gene is listed for this step.
6. LL-2,6-Diaminoheptanedioate <=> meso-2,6-Diaminoheptanedioate (R02735, EC 5.1.1.7). Catalysed by diaminopimelate epimerase: dapF (VIBNI_A3767).
7. meso-2,6-Diaminoheptanedioate <=> L-Lysine. meso-2,6-Diaminoheptanedioate <=> L-Lysine + CO2 (R00451, EC 4.1.1.20). Catalysed by diaminopimelate decarboxylase: lysA (VIBNI_A3768).

## Reaction sequence 18 (genes listed for only part of it)
1. D-Ribulose 1,5-bisphosphate <=> 2-Phosphoglycolate + 3-Phospho-D-glycerate. Reaction R03140. No gene is listed for this step.
2. 2-Phosphoglycolate <=> Glycolate. 2-Phosphoglycolate + H2O <=> Glycolate + Orthophosphate (R01334, EC 3.1.3.18). Catalysed by phosphoglycolate phosphatase: VIBNI_A1505, gph (VIBNI_A3575), VIBNI_B0501.
3. Glycolate + Oxygen <=> Glyoxylate + Hydrogen peroxide. Reaction R00475. No gene is listed for this step.
4. Hydrogen peroxide <=> Oxygen. 2 Hydrogen peroxide <=> Oxygen + 2 H2O (R00009, EC 1.11.1.6). Catalysed by catalase: katA (VIBNI_B0104), katB (VIBNI_B0575).
5. From the product of step 3: Glyoxylate + L-Glutamate <=> 2-Oxoglutarate + Glycine. Glycine + 2-Oxoglutarate <=> Glyoxylate + L-Glutamate (R00372, EC 2.6.1.44, 2.6.1.-). Catalysed by alanine-glyoxylate transaminase / serine-glyoxylate transaminase / serine-pyruvate transaminase: VIBNI_A3034; 2-aminoadipate transaminase: VIBNI_A1383.
- Alternative to step 5: Glyoxylate => Glycine. L-Alanine + Glyoxylate <=> Pyruvate + Glycine (R00369, EC 2.6.1.44, 2.6.1.-). Catalysed by alanine-glyoxylate transaminase / serine-glyoxylate transaminase / serine-pyruvate transaminase: VIBNI_A3034; 2-aminoadipate transaminase: VIBNI_A1383.
6. Glycine <=> L-Serine. 5,10-Methylenetetrahydrofolate + Glycine + H2O <=> Tetrahydrofolate + L-Serine (R00945, EC 2.1.2.1). Catalysed by glycine hydroxymethyltransferase: glyA (VIBNI_A2725), glyA (VIBNI_B0816).
7. L-Serine + Glyoxylate <=> Hydroxypyruvate + Glycine (R00588, EC 2.6.1.45). Catalysed by alanine-glyoxylate transaminase / serine-glyoxylate transaminase / serine-pyruvate transaminase: VIBNI_A3034.
8. Hydroxypyruvate <=> D-Glycerate. D-Glycerate + NAD+ <=> Hydroxypyruvate + NADH + H+ (R01388, EC 1.1.1.29). Catalysed by glycerate dehydrogenase: hprA (VIBNI_A0442), hprA (VIBNI_A2935).
9. D-Glycerate <=> 3-Phospho-D-glycerate. Reaction R01514. No gene is listed for this step.
10. From the product of step 7: Glycine <=> Ammonia. Glycine + Tetrahydrofolate + NAD+ <=> 5,10-Methylenetetrahydrofolate + Ammonia + CO2 + NADH + H+ (R01221, EC 1.4.1.27). Catalysed by glycine cleavage system P protein (glycine dehydrogenase): gcvP (VIBNI_B0814); dihydrolipoyl dehydrogenase: lpd (VIBNI_A0183), VIBNI_A3589; glycine cleavage system T protein (aminomethyltransferase): GDCST (VIBNI_B0818); glycine cleavage system H protein: gcvH (VIBNI_B0815).

## Reaction sequence 19 (genes listed for only part of it)
1. L-Glutamyl-tRNA(Glu) <=> (S)-4-Amino-5-oxopentanoate. Reaction R04109 (hemA), as in step 2 of reaction sequence 1.
2. (S)-4-Amino-5-oxopentanoate <=> 5-Aminolevulinate. Reaction R02272 (hemL), as in step 3 of reaction sequence 1.
3. 5-Aminolevulinate <=> Porphobilinogen. Reaction R00036 (hemB), as in step 4 of reaction sequence 1.
4. Porphobilinogen <=> Hydroxymethylbilane. Reaction R00084 (hemC), as in step 5 of reaction sequence 1.
5. Hydroxymethylbilane <=> Uroporphyrinogen III. Reaction R03165 (VIBNI_A3772), as in step 6 of reaction sequence 1.
6. Uroporphyrinogen III <=> Precorrin 2. 2 S-Adenosyl-L-methionine + Uroporphyrinogen III <=> 2 S-Adenosyl-L-homocysteine + Precorrin 2 (R03194, EC 2.1.1.107). Catalysed by uroporphyrin-III C-methyltransferase: sumT (VIBNI_A3137), sumT (VIBNI_B0162), sumT (VIBNI_B2165); uroporphyrin-III C-methyltransferase: VIBNI_A3773.
7. Precorrin 2 <=> Sirohydrochlorin. Precorrin 2 + NAD+ <=> Sirohydrochlorin + NADH + H+ (R03947, EC 1.3.1.76). Catalysed by precorrin-2 dehydrogenase: VIBNI_A1804.
8. Sirohydrochlorin <=> Siroheme. Reaction R02864. No gene is listed for this step.

## Reaction sequence 20
1. L-Valine <=> 3-Methyl-2-oxobutanoic acid. Reaction R01214 (ilvE), as in step 5 of reaction sequence 2.
2. 3-Methyl-2-oxobutanoic acid <=> 2-Dehydropantoate. 5,10-Methylenetetrahydrofolate + 3-Methyl-2-oxobutanoic acid + H2O <=> Tetrahydrofolate + 2-Dehydropantoate (R01226, EC 2.1.2.11). Catalysed by 3-methyl-2-oxobutanoate hydroxymethyltransferase: panB (VIBNI_A2851).
3. 2-Dehydropantoate <=> (R)-Pantoate. (R)-Pantoate + NADP+ <=> 2-Dehydropantoate + NADPH + H+ (R02472, EC 1.1.1.169). Catalysed by 2-dehydropantoate 2-reductase: VIBNI_A0554.
4. New starting compound: L-Aspartate <=> beta-Alanine. L-Aspartate <=> beta-Alanine + CO2 (R00489, EC 4.1.1.11, 4.1.1.15). Catalysed by glutamate decarboxylase: VIBNI_A2557; aspartate 1-decarboxylase: VIBNI_A1113.
5. (R)-Pantoate + beta-Alanine <=> Pantothenate. ATP + (R)-Pantoate + beta-Alanine <=> AMP + Diphosphate + Pantothenate (R02473, EC 6.3.2.1). Catalysed by pantoate--beta-alanine ligase: panC (VIBNI_A2852).

## Reaction sequence 21 (genes listed for only part of it)
1. Ammonia <=> L-Glutamine. ATP + L-Glutamate + Ammonia <=> ADP + Orthophosphate + L-Glutamine (R00253, EC 6.3.1.2). Catalysed by glutamine synthetase: VIBNI_A1348, glnA (VIBNI_A3478).
2. L-Glutamine <=> Carbamoyl phosphate. 2 ATP + L-Glutamine + HCO3- + H2O <=> 2 ADP + Orthophosphate + L-Glutamate + Carbamoyl phosphate (R00575, EC 6.3.5.5). Catalysed by carbamoyl-phosphate synthase large subunit: carB (VIBNI_A0240); carbamoyl-phosphate synthase small subunit: carA (VIBNI_A0239).
3. Carbamoyl phosphate <=> L-Citrulline. Carbamoyl phosphate + L-Ornithine <=> Orthophosphate + L-Citrulline (R01398, EC 2.1.3.3). Catalysed by ornithine carbamoyltransferase: argI (VIBNI_A3124).
4. L-Citrulline <=> N-(L-Arginino)succinate. ATP + L-Citrulline + L-Aspartate <=> AMP + Diphosphate + N-(L-Arginino)succinate (R01954, EC 6.3.4.5). Catalysed by argininosuccinate synthase: argG (VIBNI_A3592).
5. N-(L-Arginino)succinate <=> L-Arginine. N-(L-Arginino)succinate <=> Fumarate + L-Arginine (R01086, EC 4.3.2.1). Catalysed by argininosuccinate lyase / amino-acid N-acetyltransferase: argHA (VIBNI_A3591).
6. L-Arginine <=> CO2 + Ammonia. Reaction R13308. No gene is listed for this step.

## Reaction sequence 22 (genes listed for only part of it)
1. D-Glucose 1-phosphate <=> ADP-glucose. ATP + D-Glucose 1-phosphate <=> Diphosphate + ADP-glucose (R00948, EC 2.7.7.27). Catalysed by glucose-1-phosphate adenylyltransferase: glgC (VIBNI_A2118).
2. ADP-glucose <=> Amylose. ADP-glucose + Amylose <=> ADP + Amylose (R02421, EC 2.4.1.21). Catalysed by starch synthase: VIBNI_A2117.
3. Amylose <=> Starch (R02110, EC 2.4.1.18). Catalysed by 1,4-alpha-glucan branching enzyme: glgB (VIBNI_B1559).
4. Starch <=> Maltodextrin. Starch + n H2O <=> (n+1) Maltodextrin (R11261, EC 3.2.1.68). Catalysed by isoamylase: VIBNI_B1577.
5. Maltodextrin <=> 1-alpha-D-[(1->4)-alpha-D-Glucosyl](n-1)-alpha-D-glucopyranoside. Reaction R01824. No gene is listed for this step.
6. 1-alpha-D-[(1->4)-alpha-D-Glucosyl](n-1)-alpha-D-glucopyranoside <=> alpha,alpha-Trehalose. Reaction R11256. No gene is listed for this step.

## Reaction sequence 23 (genes listed for only part of it)
1. Dimethylallyl diphosphate + Isopentenyl diphosphate <=> Geranyl diphosphate. Dimethylallyl diphosphate + Isopentenyl diphosphate <=> Diphosphate + Geranyl diphosphate (R01658, EC 2.5.1.1). Catalysed by farnesyl diphosphate synthase: ispA (VIBNI_A0664).
2. Geranyl diphosphate + Isopentenyl diphosphate <=> trans,trans-Farnesyl diphosphate. Geranyl diphosphate + Isopentenyl diphosphate <=> Diphosphate + trans,trans-Farnesyl diphosphate (R02003, EC 2.5.1.10). Catalysed by farnesyl diphosphate synthase: ispA.
3. trans,trans-Farnesyl diphosphate + Isopentenyl diphosphate <=> Geranylgeranyl diphosphate. Reaction R02061. No gene is listed for this step.

## Further reactions
- 3-Oxo-OPC8-CoA <=> OPC6-CoA. OPC6-CoA + Acetyl-CoA <=> CoA + 3-Oxo-OPC8-CoA (R07891, EC 2.3.1.16). Catalysed by acetyl-CoA acyltransferase: fadA (VIBNI_A0031), fadI (VIBNI_A0765).
- 3-Oxo-OPC6-CoA <=> OPC4-CoA. OPC4-CoA + Acetyl-CoA <=> CoA + 3-Oxo-OPC6-CoA (R07895, EC 2.3.1.16). Catalysed by acetyl-CoA acyltransferase: fadA, fadI.
- 3-Oxo-OPC4-CoA <=> (+)-7-Isojasmonic acid CoA. (+)-7-Isojasmonic acid CoA + Acetyl-CoA <=> CoA + 3-Oxo-OPC4-CoA (R07899, EC 2.3.1.16). Catalysed by acetyl-CoA acyltransferase: fadA, fadI.
- Acetyl-CoA <=> Acetoacetyl-CoA. 2 Acetyl-CoA <=> CoA + Acetoacetyl-CoA (R00238, EC 2.3.1.16, 2.3.1.9). Catalysed by acetyl-CoA C-acetyltransferase: phbA (VIBNI_A1234), phbA (VIBNI_B0465), phbA (VIBNI_B1306); acetyl-CoA acyltransferase: fadA, fadI.
- (S)-3-Hydroxy-3-methylglutaryl-CoA <=> (R)-Mevalonate. (R)-Mevalonate + CoA + 2 NADP+ <=> (S)-3-Hydroxy-3-methylglutaryl-CoA + 2 NADPH + 2 H+ (R02082, EC 1.1.1.34). Catalysed by hydroxymethylglutaryl-CoA reductase (NADPH): VIBNI_A3467, VIBNI_B1293.
- trans-Anhydromevalonate 5-phosphate <=> Isopentenyl phosphate. trans-Anhydromevalonate 5-phosphate <=> Isopentenyl phosphate + CO2 (R12895, EC 4.1.1.126). Catalysed by flavin prenyltransferase: ubiX.
- D-Mannose 6-phosphate <=> D-Mannose 1-phosphate (R01818, EC 5.4.2.8). Catalysed by phosphomannomutase: VIBNI_B1658.
- L-Galactose <=> L-Galactono-1,4-lactone. L-Galactose + NAD+ <=> L-Galactono-1,4-lactone + NADH + H+ (R07675, EC 1.1.1.122). Catalysed by D-threo-aldose 1-dehydrogenase: pld (VIBNI_B0418).
- Anthraniloyl-CoA <=> 2-Methylquinolin-4-ol. Anthraniloyl-CoA + 2 Malonyl-CoA <=> 2-Methylquinolin-4-ol + 3 CO2 + 3 CoA (R12049, EC 2.3.1.-). Catalysed by acyl carrier protein: acpP (VIBNI_A2360).
- Indoleglycerol phosphate <=> Indole. Indoleglycerol phosphate <=> Indole + D-Glyceraldehyde 3-phosphate (R02340, EC 4.2.1.20). Catalysed by tryptophan synthase alpha chain: trpA; tryptophan synthase beta chain: trpB.
- L-Methionine <=> S-Adenosyl-L-methionine. Orthophosphate + Diphosphate + S-Adenosyl-L-methionine <=> ATP + L-Methionine + H2O (R00177, EC 2.5.1.6). Catalysed by S-adenosylmethionine synthetase: metK (VIBNI_A0081).
- Prephenate <=> L-Arogenate. Oxaloacetate + L-Arogenate <=> L-Aspartate + Prephenate (R01731, EC 2.6.1.57). Catalysed by aromatic-amino-acid transaminase: aspC.
- L-Arogenate <=> L-Phenylalanine. L-Arogenate <=> L-Phenylalanine + H2O + CO2 (R00691, EC 4.2.1.51, 4.2.1.91). Catalysed by cyclohexadienyl dehydratase: VIBNI_A3857; chorismate mutase / prephenate dehydratase: pheA.
- L-Glutamate + L-Cysteine => gamma-L-Glutamyl-L-cysteine. ATP + L-Glutamate + L-Cysteine <=> ADP + Orthophosphate + gamma-L-Glutamyl-L-cysteine (R00894, EC 6.3.2.2). Catalysed by glutamate---cysteine ligase: gshA (VIBNI_A0158).
- trans,trans-Farnesyl diphosphate <=> di-trans,poly-cis-Undecaprenyl diphosphate. trans,trans-Farnesyl diphosphate + 8 Isopentenyl diphosphate <=> di-trans,poly-cis-Undecaprenyl diphosphate + 8 Diphosphate (R06447, EC 2.5.1.31). Catalysed by undecaprenyl diphosphate synthase: uppS (VIBNI_A2500).
- trans,trans-Farnesyl diphosphate <=> all-trans-Octaprenyl diphosphate. trans,trans-Farnesyl diphosphate + 5 Isopentenyl diphosphate <=> all-trans-Octaprenyl diphosphate + 5 Diphosphate (R09248, EC 2.5.1.90). Catalysed by octaprenyl-diphosphate synthase: ispB (VIBNI_A2927).
- Acyl-carrier protein + Malonyl-CoA <=> Malonyl-[acyl-carrier protein]. Malonyl-CoA + Acyl-carrier protein <=> CoA + Malonyl-[acyl-carrier protein] (R01626, EC 2.3.1.39). Catalysed by [acyl-carrier-protein] S-malonyltransferase: fabD (VIBNI_A2362).
- Acetyl-CoA <=> Malonyl-CoA. ATP + Acetyl-CoA + HCO3- <=> ADP + Orthophosphate + Malonyl-CoA (R00742, EC 6.4.1.2). Catalysed by acetyl-CoA carboxylase, biotin carboxylase subunit: accC (VIBNI_A3303), accC (VIBNI_B0749); acetyl-CoA carboxylase carboxyl transferase subunit alpha: accA (VIBNI_A2488); acetyl-CoA carboxylase carboxyl transferase subunit beta: accD (VIBNI_A0805); acetyl-CoA carboxylase biotin carboxyl carrier protein: accB (VIBNI_A3302), VIBNI_B0750.
- Acetaldehyde <=> Acetate. Acetaldehyde + NAD+ + H2O <=> Acetate + NADH + H+ (R00710, EC 1.2.1.3). Catalysed by aldehyde dehydrogenase (NAD+): VIBNI_A0852, VIBNI_A0960, cddD (VIBNI_A1233).
- Acetate <=> Acetyl-CoA. ATP + Acetate + CoA <=> AMP + Diphosphate + Acetyl-CoA (R00235, EC 6.2.1.1). Catalysed by acetyl-CoA synthetase: acs (VIBNI_A3298).
- Propanoyl-CoA + Acetyl-CoA <=> 2-Methylacetoacetyl-CoA. Propanoyl-CoA + Acetyl-CoA <=> CoA + 2-Methylacetoacetyl-CoA (R00927, EC 2.3.1.16). Catalysed by acetyl-CoA acyltransferase: fadA, fadI.
- cis-beta-D-Glucosyl-2-hydroxycinnamate <=> cis-2-Hydroxycinnamate. cis-beta-D-Glucosyl-2-hydroxycinnamate + H2O <=> cis-2-Hydroxycinnamate + D-Glucose (R04998, EC 3.2.1.21). Catalysed by beta-glucosidase: bglB (VIBNI_B1736).
- Acetaldehyde <=> Acetate. Acetaldehyde + NADP+ + H2O <=> Acetate + NADPH + H+ (R00711, EC 1.2.1.-). Catalysed by aldehyde dehydrogenase: aldA (VIBNI_A1321).
- Malonyl-CoA <=> Dodecanoyl-[acyl-carrier protein]. Malonyl-CoA + Acetyl-CoA <=> Dodecanoyl-[acyl-carrier protein] (R11671). Catalysed by 3-oxoacyl-[acyl-carrier protein] reductase: VIBNI_A0959, VIBNI_A1152, fabG (VIBNI_A1856), fabG (VIBNI_A2361), VIBNI_A2586; [acyl-carrier-protein] S-malonyltransferase: fabD.
- L-Aspartate <=> Oxaloacetate. L-Aspartate + 2-Oxoglutarate <=> Oxaloacetate + L-Glutamate (R00355, EC 2.6.1.1). Catalysed by aspartate aminotransferase: tyrB.
- Oxaloacetate <=> Phosphoenolpyruvate. ATP + Oxaloacetate <=> ADP + Phosphoenolpyruvate + CO2 (R00341, EC 4.1.1.49). Catalysed by phosphoenolpyruvate carboxykinase (ATP): pck (VIBNI_A3383).
- Phosphoenolpyruvate + Glycerone <=> Pyruvate + Glycerone phosphate (R01012, EC 2.7.1.121). Catalysed by phosphoenolpyruvate---glycerone phosphotransferase subunit DhaK: VIBNI_A0465.
- Pyruvate <=> Phosphoenolpyruvate. ATP + Pyruvate + H2O <=> AMP + Phosphoenolpyruvate + Orthophosphate (R00199, EC 2.7.9.2). Catalysed by pyruvate, water dikinase: ppsA (VIBNI_B0757).
- Pyruvate <=> Phosphoenolpyruvate. ATP + Pyruvate <=> ADP + Phosphoenolpyruvate (R00200, EC 2.7.1.40). Catalysed by pyruvate kinase: pykA (VIBNI_A2340), pykF (VIBNI_A2884), pykA (VIBNI_B1116).
- Pyruvate <=> Acetyl-CoA. Pyruvate + CoA + NAD+ <=> Acetyl-CoA + CO2 + NADH + H+ (R00209, EC 1.2.1.104). Catalysed by pyruvate dehydrogenase E1 component: aceE (VIBNI_A0181); dihydrolipoyl dehydrogenase: lpd, VIBNI_A3589; pyruvate dehydrogenase E2 component (dihydrolipoyllysine-residue acetyltransferase): aceF (VIBNI_A0182), VIBNI_A0480, acoC (VIBNI_A0879).
- 4-Coumarate <=> 4-Hydroxystyrene. 4-Coumarate <=> 4-Hydroxystyrene + CO2 (R02952, EC 4.1.1.102). Catalysed by flavin prenyltransferase: ubiX.
- Dopamine <=> 3,4-Dihydroxyphenylacetaldehyde. Dopamine + H2O + Oxygen <=> 3,4-Dihydroxyphenylacetaldehyde + Ammonia + Hydrogen peroxide (R04300, EC 1.4.3.4). Catalysed by monoamine oxidase: VIBNI_B0090.
- L-Tyrosine <=> 3-(4-Hydroxyphenyl)pyruvate. L-Tyrosine + 2-Oxoglutarate <=> 3-(4-Hydroxyphenyl)pyruvate + L-Glutamate (R00734, EC 2.6.1.1, 2.6.1.57, 2.6.1.9). Catalysed by aspartate aminotransferase: tyrB; histidinol-phosphate aminotransferase: hisC; aromatic-amino-acid transaminase: aspC.
- Dimethylallyl diphosphate <=> tRNA containing 6-isopentenyladenosine. Dimethylallyl diphosphate + tRNA adenine <=> Diphosphate + tRNA containing 6-isopentenyladenosine (R01122, EC 2.5.1.75). Catalysed by tRNA dimethylallyltransferase: miaA (VIBNI_A3219).
- Dimethylallyl diphosphate <=> 1-Hydroxy-2-methyl-2-butenyl 4-diphosphate. Dimethylallyl diphosphate + 2 Oxidized ferredoxin + H2O <=> 1-Hydroxy-2-methyl-2-butenyl 4-diphosphate + 2 Reduced ferredoxin + 2 H+ (R08210, EC 1.17.7.4). Catalysed by 4-hydroxy-3-methylbut-2-en-1-yl diphosphate reductase: ispH.
- Menaquinone <=> Menaquinol. Menaquinone + H+ + NADH <=> Menaquinol + NAD+ (R02964, EC 1.6.5.2). Catalysed by NAD(P)H dehydrogenase (quinone): VIBNI_B0661, VIBNI_B2149; NAD(P)H dehydrogenase (quinone): VIBNI_A0262, VIBNI_A0685.
- Isochorismate <=> (2S,3S)-2,3-Dihydro-2,3-dihydroxybenzoate. Isochorismate + H2O <=> (2S,3S)-2,3-Dihydro-2,3-dihydroxybenzoate + Pyruvate (R03037, EC 3.3.2.1). Catalysed by bifunctional isochorismate lyase / aryl carrier protein: vibB (VIBNI_B0615).
- (2S,3S)-2,3-Dihydro-2,3-dihydroxybenzoate <=> 2,3-Dihydroxybenzoate. (2S,3S)-2,3-Dihydro-2,3-dihydroxybenzoate + NAD+ <=> 2,3-Dihydroxybenzoate + NADH + H+ (R01505, EC 1.3.1.28). Catalysed by 2,3-dihydro-2,3-dihydroxybenzoate dehydrogenase: dhbA (VIBNI_B0619).
- 2,3-Dihydroxybenzoate <=> Enterochelin. 6 ATP + 3 2,3-Dihydroxybenzoate + 3 L-Serine <=> Enterochelin + 6 AMP + 6 Diphosphate (R07644, EC 6.3.2.14). Catalysed by bifunctional isochorismate lyase / aryl carrier protein: vibB; enterobactin synthetase component D / holo-[acyl-carrier protein] synthase: VIBNI_B0631; 2,3-dihydroxybenzoate---[aryl-carrier protein] ligase: vibE (VIBNI_B0617); L-serine---[L-seryl-carrier protein] ligase: VIBNI_B0624.
- Isochorismate <=> Salicylate. Isochorismate <=> Salicylate + Pyruvate (R06602, EC 4.2.99.21). Catalysed by isochorismate pyruvate lyase: pchB (VIBNI_B0614).
- Phylloquinol <=> Phylloquinone. Phylloquinone + NADH + H+ <=> Phylloquinol + NAD+ (R03816, EC 1.6.5.2). Catalysed by NAD(P)H dehydrogenase (quinone): VIBNI_B0661, VIBNI_B2149; NAD(P)H dehydrogenase (quinone): VIBNI_A0262, VIBNI_A0685.
- Diacetyl <=> (S)-Acetoin. Diacetyl + NADH + H+ <=> (S)-Acetoin + NAD+ (R09078, EC 1.1.1.304). Catalysed by meso-butanediol dehydrogenase / (S,S)-butanediol dehydrogenase / diacetyl reductase: VIBNI_A0671, VIBNI_B2088, VIBNI_B2142; meso-butanediol dehydrogenase / (S,S)-butanediol dehydrogenase / diacetyl reductase: VIBNI_B0411.
- L-Valine <=> 3-Methyl-2-oxobutanoic acid. L-Valine + Pyruvate <=> 3-Methyl-2-oxobutanoic acid + L-Alanine (R01215, EC 2.6.1.66). Catalysed by valine--pyruvate aminotransferase: avtA (VIBNI_A0006); alanine-synthesizing transaminase: aat (VIBNI_A2416).
- L-Histidine <=> Histamine. L-Histidine <=> Histamine + CO2 (R01167, EC 4.1.1.22). Catalysed by histidine decarboxylase: hdc (VIBNI_A2877), VIBNI_A3076.
- 2-Oxoglutarate <=> Succinyl-CoA. 2-Oxoglutarate + CoA + NAD+ <=> Succinyl-CoA + CO2 + NADH + H+ (R08549, EC 1.2.1.105). Catalysed by 2-oxoglutarate dehydrogenase E1 component: sucA (VIBNI_A2563); dihydrolipoyl dehydrogenase: lpd, VIBNI_A3589; 2-oxoglutarate dehydrogenase E2 component (dihydrolipoamide succinyltransferase): sucB (VIBNI_A2562).
- L-Glutamate <=> 2-Oxoglutarate. 2 L-Glutamate + NADP+ <=> L-Glutamine + 2-Oxoglutarate + NADPH + H+ (R00114, EC 1.4.1.13). Catalysed by glutamate synthase (NADPH) large chain: gltB (VIBNI_A0277), gltA (VIBNI_A0279), VIBNI_B0046; glutamate synthase (NADPH) small chain: gltD (VIBNI_A0276), gltD (VIBNI_A0278).
- L-Glutamate <=> L-Glutamyl 5-phosphate. ATP + L-Glutamate <=> ADP + L-Glutamyl 5-phosphate (R00239, EC 2.7.2.11). Catalysed by glutamate 5-kinase: proB (VIBNI_A0650).
- L-Glutamate <=> N-Acetyl-L-glutamate. Acetyl-CoA + L-Glutamate <=> CoA + N-Acetyl-L-glutamate (R00259, EC 2.3.1.1). Catalysed by argininosuccinate lyase / amino-acid N-acetyltransferase: argHA; amino-acid N-acetyltransferase: argA (VIBNI_A0548).
- N-Acetyl-L-glutamate <=> N-Acetyl-L-glutamate 5-phosphate. ATP + N-Acetyl-L-glutamate <=> ADP + N-Acetyl-L-glutamate 5-phosphate (R02649, EC 2.7.2.8). Catalysed by acetylglutamate kinase: argB (VIBNI_A3593).
- L-Glutamate + L-Aspartate 4-semialdehyde <=> 2-Oxoglutarate + L-2,4-Diaminobutanoate (R06977, EC 2.6.1.76). Catalysed by diaminobutyrate-2-oxoglutarate transaminase: VIBNI_A2072.
- Uroporphyrinogen I <=> Coproporphyrinogen I. Uroporphyrinogen I <=> Coproporphyrinogen I + 4 CO2 (R04972, EC 4.1.1.37). Catalysed by uroporphyrinogen decarboxylase: hemE.
- Heme <=> Heme O. Heme + H2O + trans,trans-Farnesyl diphosphate <=> Heme O + Diphosphate (R07411, EC 2.5.1.141). Catalysed by heme o synthase: cyoE (VIBNI_A1006), cyoE (VIBNI_B1648).
- Heme O <=> Heme A. Heme O + H2O + 2 Acceptor <=> Heme A + 2 Reduced acceptor (R07412, EC 1.17.99.9). Catalysed by heme a synthase: VIBNI_B1649.
- Heme <=> Biliverdin-IX-delta. Heme + 3 Reduced acceptor + 3 Oxygen <=> Biliverdin-IX-delta + CO + Fe2+ + 3 Acceptor + 3 H2O (R11816, EC 1.14.99.58). Catalysed by heme oxygenase (biliverdin-IX-beta and delta-forming): hugZ (VIBNI_A2346).
- 3-Phospho-D-glycerate <=> 3-Phospho-D-glyceroyl phosphate. ATP + 3-Phospho-D-glycerate <=> ADP + 3-Phospho-D-glyceroyl phosphate (R01512, EC 2.7.2.3). Catalysed by phosphoglycerate kinase: pgk (VIBNI_A0085).
- 3-Phospho-D-glycerate <=> 3-Phosphonooxypyruvate. 3-Phospho-D-glycerate + NAD+ <=> 3-Phosphonooxypyruvate + NADH + H+ (R01513, EC 1.1.1.95). Catalysed by D-3-phosphoglycerate dehydrogenase / 2-oxoglutarate reductase: serA (VIBNI_A0091), VIBNI_A1509, VIBNI_A1552, VIBNI_B0437, VIBNI_B1786, VIBNI_B1944.
- L-Serine <=> Pyruvate. L-Serine <=> Pyruvate + Ammonia (R00220, EC 4.3.1.17, 4.3.1.19). Catalysed by L-serine dehydratase: sdaA (VIBNI_A1299), sdaA (VIBNI_A1986); threonine dehydratase: ilvA (VIBNI_A3854).
- L-Serine <=> O-Phospho-L-serine. O-Phospho-L-serine + H2O <=> L-Serine + Orthophosphate (R00582, EC 3.1.3.3). Catalysed by phosphoserine phosphatase: serB (VIBNI_A0498).
- O-Phospho-L-serine <=> 3-Phosphonooxypyruvate. O-Phospho-L-serine + 2-Oxoglutarate <=> 3-Phosphonooxypyruvate + L-Glutamate (R04173, EC 2.6.1.52). Catalysed by phosphoserine aminotransferase: serC (VIBNI_A0861), serC (VIBNI_A1128).
- L-Cystathionine <=> L-Homocysteine. L-Cystathionine + H2O <=> L-Homocysteine + Ammonia + Pyruvate (R01286, EC 4.4.1.13). Catalysed by cysteine-S-conjugate beta-lyase: metC (VIBNI_A1368); cysteine-S-conjugate beta-lyase: VIBNI_A0539.
- L-Homocysteine <=> L-Methionine. 5-Methyltetrahydrofolate + L-Homocysteine <=> Tetrahydrofolate + L-Methionine (R00946, EC 2.1.1.13). Catalysed by 5-methyltetrahydrofolate--homocysteine methyltransferase: metH (VIBNI_A3036).
- 2-(2'-Methylthio)ethylmalic acid <=> 3-(2'-Methylthio)ethylmalic acid (R08620, EC 4.2.1.170). Catalysed by 3-isopropylmalate/(R)-2-methylmalate dehydratase large subunit: leuC.
- 2-Oxo-5-methylthiopentanoic acid <=> Homomethionine. 2-Oxo-5-methylthiopentanoic acid + L-Amino acid <=> Homomethionine + 2-Oxo acid (R08622, EC 2.6.1.-). Catalysed by branched-chain amino acid aminotransferase: ilvE.
- L-Homocysteine <=> L-Methionine. 5-Methyltetrahydropteroyltri-L-glutamate + L-Homocysteine <=> Tetrahydropteroyltri-L-glutamate + L-Methionine (R04405, EC 2.1.1.14). Catalysed by 5-methyltetrahydropteroyltriglutamate--homocysteine methyltransferase: metE (VIBNI_A2224), VIBNI_B1277.
- D-Glycerate <=> 2-Phospho-D-glycerate. D-Glycerate + ATP <=> 2-Phospho-D-glycerate + ADP (R08572, EC 2.7.1.165). Catalysed by glycerate 2-kinase: glxK (VIBNI_A0525).
- 2-Phospho-D-glycerate <=> Phosphoenolpyruvate. 2-Phospho-D-glycerate <=> Phosphoenolpyruvate + H2O (R00658, EC 4.2.1.11). Catalysed by enolase 1/2/3: eno (VIBNI_A0129).
- 2-Phospho-D-glycerate <=> 3-Phospho-D-glycerate (R01518, EC 5.4.2.11, 5.4.2.12). Catalysed by 2,3-bisphosphoglycerate-independent phosphoglycerate mutase: gpmI (VIBNI_A3631); 2,3-bisphosphoglycerate-dependent phosphoglycerate mutase: VIBNI_B0514.
- Ammonia <=> L-Glutamine. L-Glutamine + H2O <=> L-Glutamate + Ammonia (R00256, EC 3.5.1.2, 6.3.5.5). Catalysed by glutaminase: glsA (VIBNI_A0048); carbamoyl-phosphate synthase large subunit: carB; carbamoyl-phosphate synthase small subunit: carA.
- L-Proline <=> (S)-1-Pyrroline-5-carboxylate. L-Proline + NAD+ <=> (S)-1-Pyrroline-5-carboxylate + NADH + H+ (R01248, EC 1.5.1.2). Catalysed by pyrroline-5-carboxylate reductase: proC (VIBNI_A0054).
- L-Proline <=> (S)-1-Pyrroline-5-carboxylate. L-Proline + NADP+ <=> (S)-1-Pyrroline-5-carboxylate + NADPH + H+ (R01251, EC 1.5.1.2). Catalysed by pyrroline-5-carboxylate reductase: proC.
- L-Proline <=> (S)-1-Pyrroline-5-carboxylate. L-Proline + Quinone <=> (S)-1-Pyrroline-5-carboxylate + Hydroquinone (R01253, EC 1.5.5.2). Catalysed by RHH-type transcriptional regulator, proline utilization regulon repressor / proline dehydrogenase / delta 1-pyrroline-5-carboxylate dehydrogenase: putA (VIBNI_B0039).
- ATP + Glycerol <=> ADP + sn-Glycerol 3-phosphate (R00847, EC 2.7.1.30). Catalysed by glycerol kinase: VIBNI_A0678, glpK (VIBNI_B1708).
- Links Glycerol and Glycerone. Glycerol + NAD+ <=> Glycerone + NADH + H+ (R01034, EC 1.1.1.6). Catalysed by glycerol dehydrogenase: VIBNI_B1799.
- Links D-Glyceraldehyde and D-Glycerate. D-Glyceraldehyde + NAD+ + H2O <=> D-Glycerate + NADH + H+ (R01752, EC 1.2.1.3). Catalysed by aldehyde dehydrogenase (NAD+): VIBNI_A0852, VIBNI_A0960, cddD.
- Links Triacylglycerol and 1,2-Diacyl-sn-glycerol. Triacylglycerol + H2O <=> 1,2-Diacyl-sn-glycerol + Fatty acid (R02250, EC 3.1.1.3). Catalysed by triacylglycerol lipase: lipA (VIBNI_B1420).
- CDP-diacylglycerol <=> Phosphatidylserine. CDP-diacylglycerol + L-Serine <=> CMP + Phosphatidylserine (R01800, EC 2.7.8.8). Catalysed by CDP-diacylglycerol---serine O-phosphatidyltransferase: pssA (VIBNI_A3339).
- Phosphatidylserine <=> Phosphatidylethanolamine. Phosphatidylserine <=> Phosphatidylethanolamine + CO2 (R02055, EC 4.1.1.65). Catalysed by phosphatidylserine decarboxylase: psd (VIBNI_A3229).
- Phosphatidate <=> CDP-diacylglycerol. CTP + Phosphatidate <=> Diphosphate + CDP-diacylglycerol (R01799, EC 2.7.7.41). Catalysed by phosphatidate cytidylyltransferase: cdsA (VIBNI_A2499), VIBNI_B0945.

The pathway described above: Biosynthesis of secondary metabolites - Vibrio nigripulchritudo
KEGG pathway vni01110
